One subsystem of AGORA2 Enterococcus faecium TX0133C, a genome-scale metabolic model of Enterococcus faecium TX0133C, version 2.01: 102 reactions and 7 genes.

1. 2-methylpropionyl-ACPmalonyl-[acyl-carrier-protein] C-acyltransferase (decarboxylating), EC 2.3.1.41
   2-methylpropionyl-ACP,isobutyryl-ACP + H+ + Malonyl-[acyl-carrier protein] => 4-methyl-3-oxo-pentanoyl-ACP + acyl carrier protein + CO2  (cytosol)
   Genes: HMPREF9527_RS05370 and HMPREF9527_RS05390

2. 4-methyl-3-oxo-pentanoyl-ACPNADP+ oxidoreductase, EC 1.1.1.100
   4-methyl-3-oxo-pentanoyl-ACP + H+ + NADPH <=> 4-methyl-3-hydroxy-pentanoyl-ACP + NADP+  (cytosol)
   Genes: HMPREF9527_RS05375 or HMPREF9527_RS12245

3. 3-methylbutanoyl-ACPmalonyl-[acyl-carrier-protein] C-acyltransferase (decarboxylating), EC 2.3.1.41
   3-methylbutanoyl-ACP,isovaleryl-ACP + H+ + Malonyl-[acyl-carrier protein] => 5-methyl-3-oxo-hexanoyl-ACP + acyl carrier protein + CO2  (cytosol)
   Genes: HMPREF9527_RS05370 and HMPREF9527_RS05390

4. 5-methyl-3-oxo-hexanoyl-ACPNADP+ oxidoreductase, EC 1.1.1.100
   5-methyl-3-oxo-hexanoyl-ACP + H+ + NADPH <=> 5-methyl-3-hydroxy-hexanoyl-ACP + NADP+  (cytosol)
   Genes: HMPREF9527_RS05375 or HMPREF9527_RS12245

5. 5-methyl-3-hydroxy-hexanoyl-ACP hydro-lyase, EC 4.2.1.59
   5-methyl-3-hydroxy-hexanoyl-ACP => 5-methyl-trans-hex-2-enoyl-ACP + H2O  (cytosol)

6. 5-methyl-trans-hex-2-enoyl-ACPNAD+ oxidoreductase (A-specific), EC 1.3.1.9
   5-methyl-trans-hex-2-enoyl-ACP + H+ + NADH => 5-methyl-hexanoyl-ACP + NAD+  (cytosol)
   Genes: HMPREF9527_RS12755

7. 5-methyl-hexanoyl-ACPmalonyl-[acyl-carrier-protein] C-acyltransferase (decarboxylating), EC 2.3.1.41
   5-methyl-hexanoyl-ACP + H+ + Malonyl-[acyl-carrier protein] => 7-methyl-3-oxo-octanoyl-ACP + acyl carrier protein + CO2  (cytosol)
   Genes: HMPREF9527_RS05390 and HMPREF9527_RS05370

8. 7-methyl-3-oxo-octanoyl-ACPNADP+ oxidoreductase, EC 1.1.1.100
   7-methyl-3-oxo-octanoyl-ACP + H+ + NADPH <=> 7-methyl-3-hydroxy-octanoyl-ACP + NADP+  (cytosol)
   Genes: HMPREF9527_RS05375 or HMPREF9527_RS12245

9. 7-methyl-3-hydroxy-octanoyl-ACP hydro-lyase, EC 4.2.1.59
   7-methyl-3-hydroxy-octanoyl-ACP => 7-methyl-trans-oct-2-enoyl-ACP + H2O  (cytosol)

10. 7-methyl-trans-oct-2-enoyl-ACPNAD+ oxidoreductase (A-specific), EC 1.3.1.9
   7-methyl-trans-oct-2-enoyl-ACP + H+ + NADH => 7-methyl-octanoyl-ACP + NAD+  (cytosol)
   Genes: HMPREF9527_RS12755

11. 7-methyl-octanoyl-ACPmalonyl-[acyl-carrier-protein] C-acyltransferase (decarboxylating), EC 2.3.1.41
   7-methyl-octanoyl-ACP + H+ + Malonyl-[acyl-carrier protein] => 9-methyl-3-oxo-decanoyl-ACP + acyl carrier protein + CO2  (cytosol)
   Genes: HMPREF9527_RS05370 and HMPREF9527_RS05390

12. 9-methyl-3-oxo-decanoyl-ACPNADP+ oxidoreductase, EC 1.1.1.100
   9-methyl-3-oxo-decanoyl-ACP + H+ + NADPH <=> 9-methyl-3-hydroxy-decanoyl-ACP + NADP+  (cytosol)
   Genes: HMPREF9527_RS12245 or HMPREF9527_RS05375

13. 9-methyl-3-hydroxy-decanoyl-ACP hydro-lyase, EC 4.2.1.59
   9-methyl-3-hydroxy-decanoyl-ACP => 9-methyl-trans-dec-2-enoyl-ACP + H2O  (cytosol)

14. 9-methyl-trans-dec-2-enoyl-ACPNAD+ oxidoreductase (A-specific), EC 1.3.1.9
   9-methyl-trans-dec-2-enoyl-ACP + H+ + NADH => 9-methyl-decanoyl-ACP + NAD+  (cytosol)
   Genes: HMPREF9527_RS12755

15. 9-methyl-decanoyl-ACPmalonyl-[acyl-carrier-protein] C-acyltransferase (decarboxylating), EC 2.3.1.41
   9-methyl-decanoyl-ACP + H+ + Malonyl-[acyl-carrier protein] => 11-methyl-3-oxo-dodecanoyl-ACP + acyl carrier protein + CO2  (cytosol)
   Genes: HMPREF9527_RS05390 and HMPREF9527_RS05370

16. 11-methyl-3-oxo-dodecanoyl-ACPNADP+ oxidoreductase, EC 1.1.1.100
   11-methyl-3-oxo-dodecanoyl-ACP + H+ + NADPH <=> 11-methyl-3-hydroxy-dodecanoyl-ACP + NADP+  (cytosol)
   Genes: HMPREF9527_RS05375 or HMPREF9527_RS12245

17. 11-methyl-3-hydroxy-dodecanoyl-ACP hydro-lyase, EC 4.2.1.59
   11-methyl-3-hydroxy-dodecanoyl-ACP => 11-methyl-trans-dodec-2-enoyl-ACP + H2O  (cytosol)

18. 11-methyl-trans-dodec-2-enoyl-ACPNAD+ oxidoreductase (A-specific), EC 1.3.1.9
   11-methyl-trans-dodec-2-enoyl-ACP + H+ + NADH => 11-methyl-dodecanoyl-ACP + NAD+  (cytosol)
   Genes: HMPREF9527_RS12755

19. 11-methyl-dodecanoyl-ACPmalonyl-[acyl-carrier-protein] C-acyltransferase (decarboxylating), EC 2.3.1.41
   11-methyl-dodecanoyl-ACP + H+ + Malonyl-[acyl-carrier protein] => 13-methyl-3-oxo-tetra-decanoyl-ACP + acyl carrier protein + CO2  (cytosol)
   Genes: HMPREF9527_RS05370 and HMPREF9527_RS05390

20. 13-methyl-3-oxo-tetra-decanoyl-ACPNADP+ oxidoreductase, EC 1.1.1.100
   13-methyl-3-oxo-tetra-decanoyl-ACP + H+ + NADPH <=> 13-methyl-3-hydroxy-tetra-decanoyl-ACP + NADP+  (cytosol)
   Genes: HMPREF9527_RS12245 or HMPREF9527_RS05375

21. 13-methyl-3-hydroxy-tetra-decanoyl-ACP hydro-lyase, EC 4.2.1.59
   13-methyl-3-hydroxy-tetra-decanoyl-ACP => 13-methyl-trans-tetra-dec-2-enoyl-ACP + H2O  (cytosol)

22. 13-methyl-trans-tetra-dec-2-enoyl-ACPNAD+ oxidoreductase (A-specific), EC 1.3.1.9
   13-methyl-trans-tetra-dec-2-enoyl-ACP + H+ + NADH => 13-methyl-tetra-decanoyl-ACP + NAD+  (cytosol)
   Genes: HMPREF9527_RS12755

23. 13-methyl-tetra-decanoyl-ACPmalonyl-[acyl-carrier-protein] C-acyltransferase (decarboxylating), EC 2.3.1.41
   13-methyl-tetra-decanoyl-ACP + H+ + Malonyl-[acyl-carrier protein] => 15-methyl-3-oxo-hexa-decanoyl-ACP + acyl carrier protein + CO2  (cytosol)
   Genes: HMPREF9527_RS05370 and HMPREF9527_RS05390

24. 15-methyl-3-oxo-hexa-decanoyl-ACPNADP+ oxidoreductase, EC 1.1.1.100
   15-methyl-3-oxo-hexa-decanoyl-ACP + H+ + NADPH <=> 15-methyl-3-hydroxy-hexa-decanoyl-ACP + NADP+  (cytosol)
   Genes: HMPREF9527_RS05375 or HMPREF9527_RS12245

25. 15-methyl-3-hydroxy-hexa-decanoyl-ACP hydro-lyase, EC 4.2.1.59
   15-methyl-3-hydroxy-hexa-decanoyl-ACP => 15-methyl-trans-hexa-dec-2-enoyl-ACP + H2O  (cytosol)

26. 15-methyl-trans-hexa-dec-2-enoyl-ACPNAD+ oxidoreductase (A-specific), EC 1.3.1.9
   15-methyl-trans-hexa-dec-2-enoyl-ACP + H+ + NADH => 15-methyl-hexa-decanoyl-ACP + NAD+  (cytosol)
   Genes: HMPREF9527_RS12755

27. 4-methyl-3-oxo-hexanoyl-ACPmalonyl-[acyl-carrier-protein] C-acyltransferase (decarboxylating), EC 2.3.1.41
   2-methylbutanoyl-ACP,2-methylbutyryl-ACP + H+ + Malonyl-[acyl-carrier protein] => 4-methyl-3-oxo-hexanoyl-ACP + acyl carrier protein + CO2  (cytosol)
   Genes: HMPREF9527_RS05370 and HMPREF9527_RS05390

28. 4-methyl-3-oxo-hexanoyl-ACPNADP+ oxidoreductase, EC 1.1.1.100
   4-methyl-3-oxo-hexanoyl-ACP + H+ + NADPH <=> 4-methyl-3-hydroxy-hexanoyl-ACP + NADP+  (cytosol)
   Genes: HMPREF9527_RS05375 or HMPREF9527_RS12245

29. 4-methyl-3-hydroxy-hexanoyl-ACP hydro-lyase, EC 4.2.1.59
   4-methyl-3-hydroxy-hexanoyl-ACP => 4-methyl-trans-hex-2-enoyl-ACP + H2O  (cytosol)

30. 4-methyl-trans-hex-2-enoyl-ACPNAD+ oxidoreductase (A-specific), EC 1.3.1.9
   4-methyl-trans-hex-2-enoyl-ACP + H+ + NADH => 4-methyl-hexanoyl-ACP + NAD+  (cytosol)
   Genes: HMPREF9527_RS12755

31. 4-methyl-hexanoyl-ACPmalonyl-[acyl-carrier-protein] C-acyltransferase (decarboxylating), EC 2.3.1.41
   4-methyl-hexanoyl-ACP + H+ + Malonyl-[acyl-carrier protein] => 6-methyl-3-oxo-octanoyl-ACP + acyl carrier protein + CO2  (cytosol)
   Genes: HMPREF9527_RS05390 and HMPREF9527_RS05370

32. 6-methyl-3-oxo-octanoyl-ACPNADP+ oxidoreductase, EC 1.1.1.100
   6-methyl-3-oxo-octanoyl-ACP + H+ + NADPH <=> 6-methyl-3-hydroxy-octanoyl-ACP + NADP+  (cytosol)
   Genes: HMPREF9527_RS05375 or HMPREF9527_RS12245

33. 6-methyl-3-hydroxy-octanoyl-ACP hydro-lyase, EC 4.2.1.59
   6-methyl-3-hydroxy-octanoyl-ACP => 6-methyl-trans-oct-2-enoyl-ACP + H2O  (cytosol)

34. 6-methyl-trans-oct-2-enoyl-ACPNAD+ oxidoreductase (A-specific), EC 1.3.1.9
   6-methyl-trans-oct-2-enoyl-ACP + H+ + NADH => 6-methyl-octanoyl-ACP + NAD+  (cytosol)
   Genes: HMPREF9527_RS12755

35. 6-methyl-octanoyl-ACPmalonyl-[acyl-carrier-protein] C-acyltransferase (decarboxylating), EC 2.3.1.41
   6-methyl-octanoyl-ACP + H+ + Malonyl-[acyl-carrier protein] => 8-methyl-3-oxo-decanoyl-ACP + acyl carrier protein + CO2  (cytosol)
   Genes: HMPREF9527_RS05390 and HMPREF9527_RS05370

36. 8-methyl-3-oxo-decanoyl-ACPNADP+ oxidoreductase, EC 1.1.1.100
   8-methyl-3-oxo-decanoyl-ACP + H+ + NADPH <=> 8-methyl-3-hydroxy-decanoyl-ACP + NADP+  (cytosol)
   Genes: HMPREF9527_RS12245 or HMPREF9527_RS05375

37. 8-methyl-3-hydroxy-decanoyl-ACP hydro-lyase, EC 4.2.1.59
   8-methyl-3-hydroxy-decanoyl-ACP => 8-methyl-trans-dec-2-enoyl-ACP + H2O  (cytosol)

38. 8-methyl-trans-dec-2-enoyl-ACPNAD+ oxidoreductase (A-specific), EC 1.3.1.9
   8-methyl-trans-dec-2-enoyl-ACP + H+ + NADH => 8-methyl-decanoyl-ACP + NAD+  (cytosol)
   Genes: HMPREF9527_RS12755

39. 8-methyl-decanoyl-ACPmalonyl-[acyl-carrier-protein] C-acyltransferase (decarboxylating), EC 2.3.1.41
   8-methyl-decanoyl-ACP + H+ + Malonyl-[acyl-carrier protein] => 10-methyl-3-oxo-dodecanoyl-ACP + acyl carrier protein + CO2  (cytosol)
   Genes: HMPREF9527_RS05390 and HMPREF9527_RS05370

40. 10-methyl-3-oxo-dodecanoyl-ACPNADP+ oxidoreductase, EC 1.1.1.100
   10-methyl-3-oxo-dodecanoyl-ACP + H+ + NADPH <=> 10-methyl-3-hydroxy-dodecanoyl-ACP + NADP+  (cytosol)
   Genes: HMPREF9527_RS05375 or HMPREF9527_RS12245

41. 10-methyl-3-hydroxy-dodecanoyl-ACP hydro-lyase, EC 4.2.1.59
   10-methyl-3-hydroxy-dodecanoyl-ACP => 10-methyl-trans-dodec-2-enoyl-ACP + H2O  (cytosol)

42. 10-methyl-trans-dodec-2-enoyl-ACPNAD+ oxidoreductase (A-specific), EC 1.3.1.9
   10-methyl-trans-dodec-2-enoyl-ACP + H+ + NADH => 10-methyl-dodecanoyl-ACP + NAD+  (cytosol)
   Genes: HMPREF9527_RS12755

43. 10-methyl-dodecanoyl-ACPmalonyl-[acyl-carrier-protein] C-acyltransferase (decarboxylating), EC 2.3.1.41
   10-methyl-dodecanoyl-ACP + H+ + Malonyl-[acyl-carrier protein] => 12-methyl-3-oxo-tetra-decanoyl-ACP + acyl carrier protein + CO2  (cytosol)
   Genes: HMPREF9527_RS05390 and HMPREF9527_RS05370

44. 12-methyl-3-oxo-tetra-decanoyl-ACPNADP+ oxidoreductase, EC 1.1.1.100
   12-methyl-3-oxo-tetra-decanoyl-ACP + H+ + NADPH <=> 12-methyl-3-hydroxy-tetra-decanoyl-ACP + NADP+  (cytosol)
   Genes: HMPREF9527_RS12245 or HMPREF9527_RS05375

45. 12-methyl-3-hydroxy-tetra-decanoyl-ACP hydro-lyase, EC 4.2.1.59
   12-methyl-3-hydroxy-tetra-decanoyl-ACP => 12-methyl-trans-tetra-dec-2-enoyl-ACP + H2O  (cytosol)

46. 12-methyl-trans-tetra-dec-2-enoyl-ACPNAD+ oxidoreductase (A-specific), EC 1.3.1.9
   12-methyl-trans-tetra-dec-2-enoyl-ACP + H+ + NADH => 12-methyl-tetra-decanoyl-ACP + NAD+  (cytosol)
   Genes: HMPREF9527_RS12755

47. 12-methyl-tetra-decanoyl-ACPmalonyl-[acyl-carrier-protein] C-acyltransferase (decarboxylating), EC 2.3.1.41
   12-methyl-tetra-decanoyl-ACP + H+ + Malonyl-[acyl-carrier protein] => 14-methyl-3-oxo-hexa-decanoyl-ACP + acyl carrier protein + CO2  (cytosol)
   Genes: HMPREF9527_RS05390 and HMPREF9527_RS05370

48. 14-methyl-3-oxo-hexa-decanoyl-ACPNADP+ oxidoreductase, EC 1.1.1.100
   14-methyl-3-oxo-hexa-decanoyl-ACP + H+ + NADPH <=> 14-methyl-3-hydroxy-hexa-decanoyl-ACP + NADP+  (cytosol)
   Genes: HMPREF9527_RS05375 or HMPREF9527_RS12245

49. 14-methyl-3-hydroxy-hexa-decanoyl-ACP hydro-lyase, EC 4.2.1.59
   14-methyl-3-hydroxy-hexa-decanoyl-ACP => 14-methyl-trans-hexa-dec-2-enoyl-ACP + H2O  (cytosol)

50. 14-methyl-trans-hexa-dec-2-enoyl-ACPNAD+ oxidoreductase (A-specific), EC 1.3.1.9
   14-methyl-trans-hexa-dec-2-enoyl-ACP + H+ + NADH => 14-methyl-hexa-decanoyl-ACP + NAD+  (cytosol)
   Genes: HMPREF9527_RS12755

51. enoyl-[acyl-carrier-protein] reductase (NADH) (n-C10:0), EC 1.3.1.9
   H+ + NADH + trans-Dec-2-enoyl-[acyl-carrier protein] => Decanoyl-ACP (n-C10:0ACP) + NAD+  (cytosol)
   Genes: HMPREF9527_RS12755

52. 3-oxoacyl-[acyl-carrier-protein] synthase (n-C12:0), EC 2.3.1.41
   Decanoyl-ACP (n-C10:0ACP) + H+ + Malonyl-[acyl-carrier protein] => 3-Oxododecanoyl-[acyl-carrier protein] + acyl carrier protein + CO2  (cytosol)
   Genes: HMPREF9527_RS05390 and HMPREF9527_RS05370

53. 3-oxoacyl-[acyl-carrier-protein] reductase (n-C12:0), EC 1.1.1.100
   3-Oxododecanoyl-[acyl-carrier protein] + H+ + NADPH <=> (R)-3-Hydroxydodecanoyl-[acyl-carrier protein] + NADP+  (cytosol)
   Genes: HMPREF9527_RS05375 or HMPREF9527_RS12245

54. 10-methyl-trans-undec-2-enoyl-ACPNAD+ oxidoreductase (A-specific), EC 1.3.1.9
   10-methyl-trans-undec-2-enoyl-ACP + H+ + NADH => 10-methyl-undecanoyl-ACP + NAD+  (cytosol)
   Genes: HMPREF9527_RS12755

55. 10-methyl-undecanoyl-ACPmalonyl-[acyl-carrier-protein] C-acyltransferase (decarboxylating), EC 2.3.1.41
   10-methyl-undecanoyl-ACP + H+ + Malonyl-[acyl-carrier protein] => 12-methyl-3-oxo-tridecanoyl-ACP + acyl carrier protein + CO2  (cytosol)
   Genes: HMPREF9527_RS05390 and HMPREF9527_RS05370

56. 12-methyl-3-oxo-tridecanoyl-ACPNADP+ oxidoreductase, EC 1.1.1.100
   12-methyl-3-oxo-tridecanoyl-ACP + H+ + NADPH <=> 12-methyl-3-hydroxy-tridecanoyl-ACP + NADP+  (cytosol)
   Genes: HMPREF9527_RS12245 or HMPREF9527_RS05375

57. enoyl-[acyl-carrier-protein] reductase (NADH) (n-C12:0), EC 1.3.1.9
   H+ + NADH + trans-Dodec-2-enoyl-[acyl-carrier protein] => Dodecanoyl-ACP (n-C12:0ACP) + NAD+  (cytosol)
   Genes: HMPREF9527_RS12755

58. 3-oxoacyl-[acyl-carrier-protein] synthase (n-C14:0), EC 2.3.1.41
   Dodecanoyl-ACP (n-C12:0ACP) + H+ + Malonyl-[acyl-carrier protein] => 3-Oxotetradecanoyl-[acyl-carrier protein] + acyl carrier protein + CO2  (cytosol)
   Genes: HMPREF9527_RS05390 and HMPREF9527_RS05370

59. 3-oxoacyl-[acyl-carrier-protein] reductase (n-C14:0), EC 1.1.1.100
   3-Oxotetradecanoyl-[acyl-carrier protein] + H+ + NADPH <=> (R)-3-Hydroxytetradecanoyl-[acyl-carrier protein] + NADP+  (cytosol)
   Genes: HMPREF9527_RS12245 or HMPREF9527_RS05375

60. 12-methyl-trans-tridec-2-enoyl-ACPNAD+ oxidoreductase (A-specific), EC 1.3.1.9
   12-methyl-trans-tridec-2-enoyl-ACP + H+ + NADH => 12-methyl-tridecanoyl-ACP + NAD+  (cytosol)
   Genes: HMPREF9527_RS12755

61. 12-methyl-tridecanoyl-ACPmalonyl-[acyl-carrier-protein] C-acyltransferase (decarboxylating), EC 2.3.1.41
   12-methyl-tridecanoyl-ACP + H+ + Malonyl-[acyl-carrier protein] => 14-methyl-3-oxo-pentadecanoyl-ACP + acyl carrier protein + CO2  (cytosol)
   Genes: HMPREF9527_RS05390 and HMPREF9527_RS05370

62. 14-methyl-3-oxo-pentadecanoyl-ACPNADP+ oxidoreductase, EC 1.1.1.100
   14-methyl-3-oxo-pentadecanoyl-ACP + H+ + NADPH <=> 14-methyl-3-hydroxy-pentadecanoyl-ACP + NADP+  (cytosol)
   Genes: HMPREF9527_RS05375 or HMPREF9527_RS12245

63. enoyl-[acyl-carrier-protein] reductase (NADH) (n-C14:0), EC 1.3.1.9
   H+ + NADH + trans-Tetradec-2-enoyl-[acyl-carrier protein] => Myristoyl-ACP (n-C14:0ACP) + NAD+  (cytosol)
   Genes: HMPREF9527_RS12755

64. 3-oxoacyl-[acyl-carrier-protein] synthase (n-C16:0), EC 2.3.1.41
   H+ + Malonyl-[acyl-carrier protein] + Myristoyl-ACP (n-C14:0ACP) => 3-Oxohexadecanoyl-[acyl-carrier protein] + acyl carrier protein + CO2  (cytosol)
   Genes: HMPREF9527_RS05370 and HMPREF9527_RS05390

65. 3-oxoacyl-[acyl-carrier-protein] reductase (n-C16:0), EC 1.1.1.100
   3-Oxohexadecanoyl-[acyl-carrier protein] + H+ + NADPH <=> R-3-hydroxypalmitoyl-[acyl-carrier protein] + NADP+  (cytosol)
   Genes: HMPREF9527_RS05375 or HMPREF9527_RS12245

66. 14-methyl-trans-pentadec-2-enoyl-ACPNAD+ oxidoreductase (A-specific), EC 1.3.1.9
   14-methyl-trans-pentadec-2-enoyl-ACP + H+ + NADH => 14-methyl-pentadecanoyl-ACP + NAD+  (cytosol)
   Genes: HMPREF9527_RS12755

67. enoyl-[acyl-carrier-protein] reductase (NADH) (n-C16:0), EC 1.3.1.9
   H+ + NADH + trans-Hexadec-2-enoyl-[acyl-carrier protein] => NAD+ + Palmitoyl-ACP (n-C16:0ACP)  (cytosol)
   Genes: HMPREF9527_RS12755

68. 3-oxoacyl-[acyl-carrier-protein] synthase (n-C18:0), EC 2.3.1.41
   H+ + Malonyl-[acyl-carrier protein] + Palmitoyl-ACP (n-C16:0ACP) => 3-Oxooctadecanoyl-[acyl-carrier protein] + acyl carrier protein + CO2  (cytosol)
   Genes: HMPREF9527_RS05370 and HMPREF9527_RS05390

69. 3-oxoacyl-[acyl-carrier-protein] reductase (n-C18:0), EC 1.1.1.100
   3-Oxooctadecanoyl-[acyl-carrier protein] + H+ + NADPH <=> (R)-3-Hydroxyoctadecanoyl-[acyl-carrier protein] + NADP+  (cytosol)
   Genes: HMPREF9527_RS12245 or HMPREF9527_RS05375

70. enoyl-[acyl-carrier-protein] reductase (NADH) (n-C18:0), EC 1.3.1.9
   H+ + NADH + trans-octadec-2-enoyl-[acyl-carrier protein] => NAD+ + Octadecanoyl-ACP (n-C18:0ACP)  (cytosol)
   Genes: HMPREF9527_RS12755

71. enoyl-[acyl-carrier-protein] reductase (NADH) (n-C4:0), EC 1.3.1.9
   But-2-enoyl-[acyl-carrier protein] + H+ + NADH => Butyryl-ACP (n-C4:0ACP) + NAD+  (cytosol)
   Genes: HMPREF9527_RS12755

72. 3-oxoacyl-[acyl-carrier-protein] synthase (n-C6:0), EC 2.3.1.41
   Butyryl-ACP (n-C4:0ACP) + H+ + Malonyl-[acyl-carrier protein] => 3-Oxohexanoyl-[acyl-carrier protein] + acyl carrier protein + CO2  (cytosol)
   Genes: HMPREF9527_RS05370 and HMPREF9527_RS05390

73. 3-oxoacyl-[acyl-carrier-protein] reductase (n-C6:0), EC 1.1.1.100
   3-Oxohexanoyl-[acyl-carrier protein] + H+ + NADPH <=> (R)-3-Hydroxyhexanoyl-[acyl-carrier protein] + NADP+  (cytosol)
   Genes: HMPREF9527_RS05375 or HMPREF9527_RS12245

74. 4-methyl-trans-pent-2-enoyl-ACPNAD+ oxidoreductase (A-specific), EC 1.3.1.9
   4-methyl-trans-pent-2-enoyl-ACP + H+ + NADH => 4-methyl-pentanoyl-ACP + NAD+  (cytosol)
   Genes: HMPREF9527_RS12755

75. 4-methyl-pentanoyl-ACPmalonyl-[acyl-carrier-protein] C-acyltransferase (decarboxylating), EC 2.3.1.41
   4-methyl-pentanoyl-ACP + H+ + Malonyl-[acyl-carrier protein] => 6-methyl-3-oxo-heptanoyl-ACP + acyl carrier protein + CO2  (cytosol)
   Genes: HMPREF9527_RS05390 and HMPREF9527_RS05370

76. 6-methyl-3-oxo-heptanoyl-ACPNADP+ oxidoreductase, EC 1.1.1.100
   6-methyl-3-oxo-heptanoyl-ACP + H+ + NADPH <=> 6-methyl-3-hydroxy-heptanoyl-ACP + NADP+  (cytosol)
   Genes: HMPREF9527_RS05375 or HMPREF9527_RS12245

77. enoyl-[acyl-carrier-protein] reductase (NADH) (n-C6:0), EC 1.3.1.9
   H+ + NADH + trans-Hex-2-enoyl-[acyl-carrier protein] => Hexanoyl-ACP (n-C6:0ACP) + NAD+  (cytosol)
   Genes: HMPREF9527_RS12755

78. 3-oxoacyl-[acyl-carrier-protein] synthase (n-C8:0), EC 2.3.1.41
   H+ + Hexanoyl-ACP (n-C6:0ACP) + Malonyl-[acyl-carrier protein] => 3-Oxooctanoyl-[acyl-carrier protein] + acyl carrier protein + CO2  (cytosol)
   Genes: HMPREF9527_RS05370 and HMPREF9527_RS05390

79. 3-oxoacyl-[acyl-carrier-protein] reductase (n-C8:0), EC 1.1.1.100
   3-Oxooctanoyl-[acyl-carrier protein] + H+ + NADPH <=> (R)-3-Hydroxyoctanoyl-[acyl-carrier protein] + NADP+  (cytosol)
   Genes: HMPREF9527_RS05375 or HMPREF9527_RS12245

80. 6-methyl-trans-hept-2-enoyl-ACPNAD+ oxidoreductase (A-specific), EC 1.3.1.9
   6-methyl-trans-hept-2-enoyl-ACP + H+ + NADH => 6-methyl-heptanoyl-ACP + NAD+  (cytosol)
   Genes: HMPREF9527_RS12755

81. 6-methyl-heptanoyl-ACPmalonyl-[acyl-carrier-protein] C-acyltransferase (decarboxylating), EC 2.3.1.41
   6-methyl-heptanoyl-ACP + H+ + Malonyl-[acyl-carrier protein] => 8-methyl-3-oxo-nonanoyl-ACP + acyl carrier protein + CO2  (cytosol)
   Genes: HMPREF9527_RS05370 and HMPREF9527_RS05390

82. 8-methyl-3-oxo-nonanoyl-ACPNADP+ oxidoreductase, EC 1.1.1.100
   8-methyl-3-oxo-nonanoyl-ACP + H+ + NADPH <=> 8-methyl-3-hydroxy-nonanoyl-ACP + NADP+  (cytosol)
   Genes: HMPREF9527_RS12245 or HMPREF9527_RS05375

83. enoyl-[acyl-carrier-protein] reductase (NADH) (n-C8:0), EC 1.3.1.9
   H+ + NADH + trans-Oct-2-enoyl-[acyl-carrier protein] => NAD+ + Octanoyl-ACP (n-C8:0ACP)  (cytosol)
   Genes: HMPREF9527_RS12755

84. 3-oxoacyl-[acyl-carrier-protein] synthase (n-C10:0), EC 2.3.1.41
   H+ + Malonyl-[acyl-carrier protein] + Octanoyl-ACP (n-C8:0ACP) => 3-Oxodecanoyl-[acyl-carrier protein] + acyl carrier protein + CO2  (cytosol)
   Genes: HMPREF9527_RS05390 and HMPREF9527_RS05370

85. 3-oxoacyl-[acyl-carrier-protein] reductase (n-C10:0), EC 1.1.1.100
   3-Oxodecanoyl-[acyl-carrier protein] + H+ + NADPH <=> (R)-3-Hydroxydecanoyl-[acyl-carrier protein] + NADP+  (cytosol)
   Genes: HMPREF9527_RS12245 or HMPREF9527_RS05375

86. 8-methyl-trans-non-2-enoyl-ACPNAD+ oxidoreductase (A-specific), EC 1.3.1.9
   8-methyl-trans-non-2-enoyl-ACP + H+ + NADH => 8-methyl-nonanoyl-ACP + NAD+  (cytosol)
   Genes: HMPREF9527_RS12755

87. 8-methyl-nonanoyl-ACPmalonyl-[acyl-carrier-protein] C-acyltransferase (decarboxylating), EC 2.3.1.41
   8-methyl-nonanoyl-ACP + H+ + Malonyl-[acyl-carrier protein] => 10-methyl-3-oxo-undecanoyl-ACP + acyl carrier protein + CO2  (cytosol)
   Genes: HMPREF9527_RS05390 and HMPREF9527_RS05370

88. 10-methyl-3-oxo-undecanoyl-ACPNADP+ oxidoreductase, EC 1.1.1.100
   10-methyl-3-oxo-undecanoyl-ACP + H+ + NADPH <=> 10-methyl-3-hydroxy-undecanoyl-ACP + NADP+  (cytosol)
   Genes: HMPREF9527_RS12245 or HMPREF9527_RS05375

89. Fatty-Acid- Coenzyme A Ligase (Tetradecanoate), EC 6.2.1.3
   ATP + CoA + tetradecanoate (n-C14:0) => AMP + Diphosphate + Tetradecanoyl-CoA (n-C14:0CoA)  (cytosol)
   Genes: HMPREF9527_RS11950

90. C160 Fatty Acid Activation, EC 6.2.1.3
   ATP + CoA + Hexadecanoate (n-C16:0) => AMP + Palmitoyl-CoA (n-C16:0CoA) + Diphosphate  (cytosol)
   Genes: HMPREF9527_RS11950

91. Fatty-Acid- Coenzyme A Ligase (Hexadecenoate)
   ATP + CoA + Hexadecenoate (n-C16:1) <=> AMP + Hexadecenoyl-CoA (n-C16:1CoA) + Diphosphate  (cytosol)
   Genes: HMPREF9527_RS11950

92. C180 Fatty Acid Activation, EC 6.2.1.3
   ATP + CoA + octadecanoate (n-C18:0) => AMP + Diphosphate + Stearoyl-CoA (n-C18:0CoA)  (cytosol)
   Genes: HMPREF9527_RS11950

93. C181 Fatty Acid Activation, EC 6.2.1.3
   ATP + CoA + octadecenoate (n-C18:1) => AMP + Octadecenoyl-CoA (n-C18:1CoA) + Diphosphate  (cytosol)
   Genes: HMPREF9527_RS11950

94. fatty-acid--CoA ligase (ANTEISO15), EC 6.2.1.3
   ATP + CoA + Fatty acid (Anteiso-C15:0) <=> fa4coa,Anteiso-C15:0 CoA Anteisopentadecanoyl-CoA + AMP + Diphosphate  (cytosol)
   Genes: HMPREF9527_RS11950

95. fatty-acid--CoA ligase (ANTEISO17), EC 6.2.1.3
   ATP + CoA + Fatty acid (Anteiso-C17:0) <=> fa12coa,Anteiso-C17:0 CoA Anteisoheptadecanoyl-CoA + AMP + Diphosphate  (cytosol)
   Genes: HMPREF9527_RS11950

96. fatty-acid--CoA ligase (ISO14), EC 6.2.1.3
   ATP + CoA + Fatty acid (Iso-C14:0) <=> AMP + fa1coa,Iso-C14:0 CoA Isotetradecanoyl-CoA + Diphosphate  (cytosol)
   Genes: HMPREF9527_RS11950

97. fatty-acid--CoA ligase (ISO15), EC 6.2.1.3
   ATP + CoA + Fatty acid (Iso-C15:0) <=> AMP + fa3coa,Iso-C15:0 CoA Isopentadecanoyl-CoA + Diphosphate  (cytosol)
   Genes: HMPREF9527_RS11950

98. fatty-acid--CoA ligase (ISO16), EC 6.2.1.3
   ATP + CoA + Fatty acid (iso-C16:0) <=> AMP + fa6coa,Iso-C16:0 CoA Isohexadecanoyl-CoA + Diphosphate  (cytosol)
   Genes: HMPREF9527_RS11950

99. fatty-acid--CoA ligase (ISO17), EC 6.2.1.3
   ATP + CoA + Fatty acid (Iso-C17:0) <=> AMP + fa11coa, Iso-C17:0 CoA Isoheptadecanoyl-CoA + Diphosphate  (cytosol)
   Genes: HMPREF9527_RS11950

100. beta-ketoacyl-ACP synthase, EC 2.3.1.41
   Acetyl-ACP + H+ + Malonyl-[acyl-carrier protein] => acyl carrier protein + Acetoacetyl-ACP + CO2  (cytosol)
   Genes: HMPREF9527_RS05370 and HMPREF9527_RS05390

101. 3-oxoacyl-[acyl-carrier-protein] reductase (n-C4:0), EC 1.1.1.100
   Acetoacetyl-ACP + H+ + NADPH <=> (3R)-3-Hydroxyacyl-[acyl-carrier protein] + NADP+  (cytosol)
   Genes: HMPREF9527_RS12245 or HMPREF9527_RS05375

102. Palmitoyl Coenzyme A Hydrolase
   arachidyl coenzyme A + H2O <=> arachidate + CoA + H+  (cytosol)
   Genes: WP_002289317.1

Genes: HMPREF9527_RS12245, HMPREF9527_RS05375, HMPREF9527_RS05390, HMPREF9527_RS05370, HMPREF9527_RS12755, HMPREF9527_RS11950, WP_002289317.1

Subsystem: Fatty acid synthesis